Cardiolipin Biosynthesis CL(i-14:0/18:2(9Z,11Z)/i-21:0/a-25:0) (SMP0242343, PW244095)

Organism: Homo sapiens
Category: Metabolite Pathway / Metabolic

Summary
Cardiolipin (CL) is an important component of the inner mitochondrial membrane where it constitutes about 20% of the total lipid composition. It is essential for the optimal function of numerous enzymes that are involved in mitochondrial energy metabolism (Wikipedia). Cardiolipin biosynthesis occurs mainly in the mitochondria, but there also exists an alternative synthesis route for CDP-diacylglycerol that takes place in the endoplasmic reticulum. This second route may supplement this pathway. All membrane-localized enzymes are coloured dark green in the image. First, dihydroxyacetone phosphate (or glycerone phosphate) from glycolysis is used by the cytosolic enzyme glycerol-3-phosphate dehydrogenase [NAD(+)] to synthesize sn-glycerol 3-phosphate. Second, the mitochondrial outer membrane enzyme glycerol-3-phosphate acyltransferase esterifies an acyl-group to the sn-1 position of sn-glycerol 3-phosphate to form 1-acyl-sn-glycerol 3-phosphate (lysophosphatidic acid or LPA). Third, the enzyme 1-acyl-sn-glycerol-3-phosphate acyltransferase converts LPA into phosphatidic acid (PA or 1,2-diacyl-sn-glycerol 3-phosphate) by esterifying an acyl-group to the sn-2 position of the glycerol backbone. PA is then transferred to the inner mitochondrial membrane to continue cardiolipin synthesis. Fourth, magnesium-dependent phosphatidate cytidylyltransferase catalyzes the conversion of PA into CDP-diacylglycerol. Fifth, CDP-diacylglycerol--glycerol-3-phosphate 3-phosphatidyltransferase synthesizes phosphatidylglycerophosphate (PGP). Sixth, phosphatidylglycerophosphatase and protein-tyrosine phosphatase dephosphorylates PGP to form phosphatidylglycerol (PG). Last, cardiolipin synthase catalyzes the synthesis of cardiolipin by transferring a phosphatidyl group from a second CDP-diacylglycerol to PG. It requires a divalent metal cation cofactor.

Proteins
Glycerol-3-phosphate dehydrogenase [NAD(+)], cytoplasmic (GPD1, P21695); 1-Acyl-sn-glycerol-3-phosphate acyltransferase epsilon (AGPAT5, Q9NUQ2); Phosphatidate cytidylyltransferase 2 (CDS2, O95674); CDP-diacylglycerol--glycerol-3-phosphate 3-phosphatidyltransferase, mitochondrial (PGS1, Q32NB8); Phosphatidylglycerophosphatase and protein-tyrosine phosphatase 1 (PTPMT1, Q8WUK0); Cardiolipin synthase (CRLS1, Q9UJA2); Glycerol-3-phosphate acyltransferase

Genes in the diagram
GPAM

Metabolites
(9Z,11Z)-Octadecadienoyl-CoA; CDP-DG(i-14:0/18:2(9Z,11Z)); CDP-DG(i-21:0/a-25:0); Coenzyme A; Cytidine monophosphate; Cytidine triphosphate; Dihydroxyacetone phosphate; Glycerol 3-phosphate; Hydrogen Ion; Isotetradecanoyl-CoA; LysoPA(i-14:0/0:0); NAD; NADH; PG(16:0/16:0); Phosphate; Pyrophosphate; Water

Reactions among these elements
1. Dihydroxyacetone phosphate + NADH => Glycerol 3-phosphate + NAD; enzyme: Glycerol-3-phosphate dehydrogenase [NAD(+)], cytoplasmic (GPD1)
2. Isotetradecanoyl-CoA + Glycerol 3-phosphate => Coenzyme A + LysoPA(i-14:0/0:0); enzyme: Glycerol-3-phosphate acyltransferase (GPAM)

References
PMID 16678169, PMID 21173190, PMID 22409430, PMID 18238778, PMID 16460752, PMID 24549054, PMID 7772607, PMID 14702039, PMID 17974005